A KEGG organism pathway
Organism: Ureaplasma parvum serovar 3 SV3F4 (Prokaryotes > Bacteria > Mycoplasmatota > Ureaplasma)
The steps and any description are KEGG's general ones. This genome's genes are matched to them by orthology.
Only part of this genome's gene assignments is listed here.

Genes
  UP3_c0479: DNA-directed RNA polymerase subunit alpha [K03040; EC 2.7.7.6]
  UP3_c0550: DNA-directed RNA polymerase subunit beta [K03043; EC 2.7.7.6]
  UP3_c0549: DNA-directed RNA polymerase subunit beta' [K03046; EC 2.7.7.6]
  UP3_c0140: DNA-directed RNA polymerase subunit delta [K03048]

This pathway is RNA polymerase - Ureaplasma parvum serovar 3 SV3F4.
KEGG pathway upr03020
Class: Genetic Information Processing > Transcription
